iML1515 (Training Subset) (meilerlab/ChemGIME): Arginine and proline metabolism
Organism: Escherichia coli str. K-12 substr. MG1655
29 reactions and 35 genes.
The model file names no subsystems; reactions are grouped by the subsystem or pathway that their identifiers have in BiGG, VMH, KEGG or MetaCyc, so a group may be only a fragment of its pathway.

1. Acetylornithine deacetylase, EC 3.5.1.16, 3.5.1.14
   N2-Acetyl-L-ornithine + H2O -> Ornithine + Acetate  (cytosol)
   Genes: argE [b3957]
   Rhea 15941, 15942; KEGG R00669; MetaNetX MNXR95377

2. Ornithine carbamoyltransferase, EC 2.1.3.3
   Carbamoyl phosphate + Ornithine <-> L-Citrulline + H+ + Phosphate  (cytosol)
   Genes: argI [b4254] or argF [b0273]
   Rhea 19514, 19516; KEGG R01398; MetaNetX MNXR102137

3. Ornithine Decarboxylase, EC 4.1.1.17
   H+ + Ornithine -> CO2 + Putrescine  (cytosol)
   Genes: speC [b2965] or speF [b0693]
   Rhea 22964, 22967; KEGG R00670; MetaNetX MNXR102209

4. Glutathionylspermidine synthetase, EC 6.3.1.8, 6.3.1.9
   Spermidine + ATP + Reduced glutathione -> Glutathionylspermidine + ADP + H+ + Phosphate  (cytosol)
   Genes: gss [b2988]
   Rhea 21272, 21273; KEGG R01917; MetaNetX MNXR100438

5. Spermidine acetyltransferase, EC 2.3.1.57
   Acetyl-CoA + Spermidine -> N1-Acetylspermidine + CoA + H+  (cytosol)
   Genes: speG [b1584]
   Rhea 28153, 28151; MetaNetX MNXR104491

6. Spermidine acetyltransferase (N8), EC 2.6.1.29, 2.3.1.57
   Acetyl-CoA + Spermidine -> N8-Acetylspermidine + CoA + H+  (cytosol)
   Genes: speG [b1584]
   Rhea 28272, 28273; MetaNetX MNXR104492

7. Succinylglutamic semialdehyde dehydrogenase, EC 1.2.1.71
   N2-Succinyl-L-glutamate 5-semialdehyde + H2O + NAD+ -> 2 H+ + NADH + N2-Succinyl-L-glutamate  (cytosol)
   Genes: astD [b1746]
   Rhea 10813, 10812; KEGG R05049; MetaNetX MNXR104368

8. Succinylglutamate desuccinylase, EC 3.5.1.96
   N2-Succinyl-L-glutamate + H2O -> L-Glutamate + Succinate  (cytosol)
   Genes: astE [b1744]
   Rhea 15170, 15172; KEGG R00411; MetaNetX MNXR104362

9. Acetylornithine transaminase, EC 2.6.1.11
   N2-Acetyl-L-ornithine + 2-Oxoglutarate <-> N-Acetyl-L-glutamate 5-semialdehyde + L-Glutamate  (cytosol)
   Genes: astC [b1748] or argD [b3359] or gabT [b2662] or puuE [b1302]
   Rhea 18051, 18050; KEGG R02283; MetaNetX MNXR95388

10. N-acetyl-g-glutamyl-phosphate reductase, EC 1.2.1.38
   N-Acetyl-L-glutamate 5-semialdehyde + NADP+ + Phosphate <-> N-Acetyl-L-glutamyl 5-phosphate + H+ + NADPH  (cytosol)
   Genes: argC [b3958]
   Rhea 21590, 21591; KEGG R03443; MetaNetX MNXR95530

11. Glutamate 5-kinase, EC 2.7.2.11
   ATP + L-Glutamate -> ADP + L-Glutamate 5-phosphate  (cytosol)
   Genes: proB [b0242]
   Rhea 14878, 14880; KEGG R00239; MetaNetX MNXR100277

12. Glutamate-5-semialdehyde dehydrogenase, EC 1.2.1.41
   L-Glutamate 5-phosphate + NADPH + H+ -> L-Glutamate 5-semialdehyde + NADP+ + Phosphate  (cytosol)
   Genes: proA [b0243]
   Rhea 19541, 19543; KEGG R03313; MetaNetX MNXR99896

13. L-glutamate 5-semialdehyde dehydratase (spontaneous)
   L-Glutamate 5-semialdehyde -> 1-Pyrroline-5-carboxylate + H2O + H+  (cytosol)
   Genes: none (spontaneous)
   Rhea 28237, 28234; KEGG R03314; MetaNetX MNXR99897

14. 1-pyrroline-5-carboxylate dehydrogenase, EC 1.5.1.12, 1.2.1.88
   1-Pyrroline-5-carboxylate + 2 H2O + NAD+ -> L-Glutamate + H+ + NADH  (cytosol)
   Genes: putA [b1014]
   Rhea 16417, 16418; KEGG R00707; MetaNetX MNXR102301

15. Pyrroline-5-carboxylate reductase, EC 1.5.1.2
   1-Pyrroline-5-carboxylate + 2 H+ + NADPH -> L-Proline + NADP+  (cytosol)
   Genes: proC [b0386]
   Rhea 14111, 14112; KEGG R01251; MetaNetX MNXR102302

16. Proline dehydrogenase (q8)
   L-Proline + Ubiquinone-8 -> 1-Pyrroline-5-carboxylate + H+ + Ubiquinol-8  (cytosol)
   Genes: putA [b1014]

17. Argininosuccinate lyase, EC 4.3.2.1
   N(omega)-(L-Arginino)succinate <-> L-Arginine + Fumarate  (cytosol)
   Genes: argH [b3960]
   Rhea 24021, 24020; KEGG R01086; MetaNetX MNXR138059

18. Arginine decarboxylase, EC 4.1.1.19
   L-Arginine + H+ -> Agmatine + CO2  (cytosol)
   Genes: adiA [b4117]
   Rhea 17641, 17642; KEGG R00566; MetaNetX MNXR95940

19. Agmatinase, EC 3.5.3.11
   Agmatine + H2O -> Putrescine + Urea  (cytosol)
   Genes: speB [b2937]
   Rhea 13929, 13931; KEGG R01157; MetaNetX MNXR95554

20. Carbamoyl-phosphate synthase (glutamine-hydrolysing), EC 6.3.5.5
   2 ATP + L-Glutamine + H2O + Bicarbonate -> 2 ADP + Carbamoyl phosphate + L-Glutamate + 2 H+ + Phosphate  (cytosol)
   Genes: carA [b0032] and carB [b0033]
   Rhea 18635, 18633; KEGG R00575; MetaNetX MNXR96485

21. Arginine decarboxylase, EC 4.1.1.19
   L-Arginine + H+ -> Agmatine + CO2  (periplasm)
   Genes: speA [b2938]
   Rhea 17641, 17642; KEGG R00566; MetaNetX MNXR95940

22. Acetylglutamate kinase, EC 2.7.2.8
   N-Acetyl-L-glutamate + ATP -> N-Acetyl-L-glutamyl 5-phosphate + ADP  (cytosol)
   Genes: argB [b3959]
   Rhea 14632, 14631; KEGG R02649; MetaNetX MNXR95256

23. Succinylarginine dihydrolase, EC 3.5.3.23
   N2-Succinyl-L-arginine + 2 H2O + 2 H+ -> N2-Succinyl-L-ornithine + CO2 + 2 Ammonium  (cytosol)
   Genes: astB [b1745]
   Rhea 19534, 19535; KEGG R04189; MetaNetX MNXR104239

24. Aminobutyraldehyde dehydrogenase, EC 1.2.1.19, 1.2.1.3, 1.2.1.-
   4-Aminobutanal + H2O + NAD+ -> 4-Aminobutanoate + 2 H+ + NADH  (cytosol)
   Genes: patD [b1444]
   Rhea 19108, 19105; KEGG R02549; MetaNetX MNXR95191

25. 4-aminobutyrate transaminase, EC 2.6.1.19
   4-Aminobutanoate + 2-Oxoglutarate -> Succinic semialdehyde + L-Glutamate  (cytosol)
   Genes: gabT [b2662] or puuE [b1302]
   Rhea 23353, 23352; KEGG R01648; MetaNetX MNXR95186

26. Succinate-semialdehyde dehydrogenase (NADP), EC 1.2.1.79, 1.2.1.16
   H2O + NADP+ + Succinic semialdehyde -> 2 H+ + NADPH + Succinate  (cytosol)
   Genes: sad [b1525] or gabD [b2661]
   Rhea 13216, 13215; KEGG R00714; MetaNetX MNXR104541

27. Aminopeptidase (pro-gly)
   L-Prolinylglycine + H2O -> Glycine + L-Proline  (cytosol)
   Genes: pepB [b2523] or pepN [b0932] or pepA [b4260] or pepD [b0237]
   Rhea 28802, 28799; MetaNetX MNXR95829

28. Aminopropylcadaverine synthase, EC 2.5.1.16
   S-Adenosylmethioninamine + 1,5-Diaminopentane -> N-3-aminopropyl-1,5-diaminopentane + 5-Methylthioadenosine + H+  (cytosol)
   Genes: speE [b0121]
   Rhea 33387, 33389; KEGG R08359; MetaNetX MNXR95867

29. Methylthioadenosine nucleosidase, EC 3.2.2.9, 3.2.2.16
   5-Methylthioadenosine + H2O -> 5-Methylthio-D-ribose + Adenine  (cytosol)
   Genes: mtn [b0159]
   Rhea 13620, 13619; KEGG R01401; MetaNetX MNXR101744

Genes: proA, gabT, puuE, speB, adiA, argC, argE, astE, gss, putA, speG, proC, argI, argF, astD, astC, argD, argH, carA, carB, proB, sad, gabD, speA, argB, astB, patD, mtn, speC, speF, pepB, pepN, pepA, pepD, speE